guanosine ribonucleotides de novo biosynthesis in an organism or community that the file does not name
Subsystem of GCA_001025215.1 (dienerlab/2026_strain_course), a genome-scale metabolic model of an organism or community that the file does not name. It holds 19 reactions and 4 genes.

1. ATP:2'-deoxy-5-hydroxymethylcytidine-5'-diphosphate phosphotransferase, EC 2.7.4.6
   ATP + 2'-Deoxy-5-hydroxymethylcytidine-5'-diphosphate ⇌ ADP + 2'-Deoxy-5-hydroxymethylcytidine-5'-triphosphate  (cytosol)

2. ATP:UDP phosphotransferase, EC 2.7.4.6
   ATP + UDP ⇌ ADP + UTP  (cytosol)

3. ATP:GDP phosphotransferase, EC 2.7.4.6
   ATP + GDP ⇌ ADP + GTP  (cytosol)

4. ATP:nucleoside-diphosphate phosphotransferase, EC 2.7.4.6
   ATP + NDP ⇌ ADP + NTP  (cytosol)

5. ATP:CDP phosphotransferase, EC 2.7.4.6
   ATP + CDP ⇌ ADP + CTP  (cytosol)

6. ATP:IDP phosphotransferase, EC 2.7.4.6
   ATP + IDP ⇌ ADP + ITP  (cytosol)

7. IMP:NAD+ oxidoreductase, EC 1.1.1.205
   H2O + NAD + IMP ⇌ H+ + NADH + XMP  (cytosol)
   Genes: AP012330_1_476

8. Xanthosine-5'-phosphate:ammonia ligase (AMP-forming), EC 6.3.5.2
   ATP + NH3 + XMP → PPi + 3 H+ + AMP + GMP  (cytosol)
   Genes: AP012330_1_773

9. ATP:GMP phosphotransferase, EC 2.7.4.8
   H+ + ATP + GMP ⇌ ADP + GDP  (cytosol)
   Genes: AP012330_1_583

10. Xanthosine-5'-phosphate:L-glutamine amido-ligase (AMP-forming), EC 6.3.5.2
   H2O + ATP + L-Glutamine + XMP → PPi + 3 H+ + AMP + L-Glutamate + GMP  (cytosol)
   Genes: AP012330_1_773

11. ATP:dADP phosphotransferase, EC 2.7.4.6
   ATP + dADP ⇌ ADP + dATP  (cytosol)

12. ATP:(d)GMP phosphotransferase, EC 2.7.4.12, 2.7.4.13, 2.7.4.9
   H+ + ATP + dGMP ⇌ ADP + dGDP  (cytosol)
   Genes: AP012330_1_164 or AP012330_1_583

13. ATP:dGDP phosphotransferase, EC 2.7.4.6
   ATP + dGDP ⇌ ADP + dGTP  (cytosol)

14. ATP:dTDP phosphotransferase, EC 2.7.4.6
   ATP + dTDP ⇌ ADP + TTP  (cytosol)

15. ATP:dCDP phosphotransferase, EC 2.7.4.6
   ATP + dCDP ⇌ ADP + dCTP  (cytosol)

16. ATP:dUDP phosphotransferase, EC 2.7.4.6
   ATP + dUDP ⇌ ADP + dUTP  (cytosol)

17. ATP:dIDP phosphotransferase, EC 2.7.4.6
   ATP + dIDP ⇌ ADP + dITP  (cytosol)

18. 6-thioinosine 5'-monophosphate:NAD+ oxidoreductase, EC 1.1.1.205
   H2O + NAD + 6-Thioinosine 5'-monophosphate ⇌ H+ + NADH + 6-Thioxanthine 5'-monophosphate  (cytosol)
   Genes: AP012330_1_476

19. 6-thioxanthine 5'-monophosphate:L-glutamine amido-ligase (AMP-forming), EC 6.3.5.2
   H2O + ATP + L-Glutamine + 6-Thioxanthine 5'-monophosphate → PPi + 3 H+ + AMP + L-Glutamate + 6-Thioguanosine monophosphate  (cytosol)
   Genes: AP012330_1_773

Genes: AP012330_1_583, AP012330_1_476, AP012330_1_773, AP012330_1_164